One subsystem of AGORA2 Ureaplasma urealyticum 2033, a genome-scale metabolic model of Ureaplasma urealyticum 2033, version 2.01: 8 reactions and 8 genes.

reaction | equation | compartment | EC | gene rule | PMID
5-Formyltetrahydrofolate:L-glutamate N-formiminotransferase | 5-formyltetrahydrofolate(2-) + L-glutamate ⇌ H+ + N-Formyl-L-glutamate + 5,6,7,8-Tetrahydrofolate | cytosol | - | WP_016828938.1 or US1_RS0101110 | -
Dihydrofolate Reductase | 7,8-Dihydrofolate + H+ + NADPH ⇌ NADP+ + 5,6,7,8-Tetrahydrofolate | cytosol | 1.5.1.3 | 1161914.3.583_12.peg | -
Formate-Tetrahydrofolate Ligase | ATP + Formate + 5,6,7,8-Tetrahydrofolate → 10-Formyltetrahydrofolate + ADP + phosphate | cytosol | 6.3.2.17 | US1_RS0100215 or WP_004025842.1 | -
Methenyltetrahydrofolate Cyclohydrolase | H2O + 5,10-Methenyltetrahydrofolate ⇌ 10-Formyltetrahydrofolate + H+ | cytosol | 3.5.4.9 | (US1_RS0100215 or WP_004025842.1) or (US1_RS0103205 and US1_RS0103205) | -
Glutamate formiminotransferase (EC 2.1.2.5) @ Glutamate formyltransferase | 5-Formiminotetrahydrofolate + L-glutamate ⇌ N-Formimidoyl-L-glutamate + H+ + 5,6,7,8-Tetrahydrofolate | cytosol | 2.1.2.5 | WP_016828938.1 or US1_RS0101110 | -
5-methyltetrahydrofolate:ferredoxin oxidoreductase | 5-Methyltetrahydrofolate + Oxidized ferredoxin ⇌ Reduced ferredoxin + H+ + 5,10-Methylenetetrahydrofolate | cytosol | - | - | -
Methylenetetrahydrofolate Dehydrogenase (NADP) | 5,10-Methylenetetrahydrofolate + NADP+ ⇌ 5,10-Methenyltetrahydrofolate + NADPH | cytosol | 1.5.1.5 | US1_RS0103205 and US1_RS0103205 | -
dihydrofolate reductase | 7,8-Dihydrofolate + NADP+ ⇌ Folate + NADPH | cytosol | 1.5.1.3 | WP_004026355.1 or US1_RS0103055 | -

Genes: WP_016828938.1, US1_RS0101110, WP_004026355.1, US1_RS0103055, 1161914.3.583_12.peg, US1_RS0100215, WP_004025842.1, US1_RS0103205

Subsystem: Folate metabolism